352_or_mb1_mdr_rdr_dp_mb2_lib_bz_fix (JorgeAEP/JorgeEspejel_MasterThesis): Lysine metabolism
Organism: an organism or community that the file does not name
12 reactions and 13 genes.
The model file names no subsystems; reactions are grouped by the subsystem or pathway that their identifiers have in BiGG, VMH, KEGG or MetaCyc, so a group may be only a fragment of its pathway.

reaction | equation | compartment | EC | gene rule | PMID
D Amino acid dehydrogenase | FAD + H2O + D-Lysine -> FADH2 + Ammonium + 6-Amino-2-oxohexanoate | cytosol | - | HDIOOA_02222 or HDIOOA_04061 or HDIOOA_04306 | -
PPD2CSPp spontaneous cyclization reaction | 6-Amino-2-oxohexanoate -> Delta1-Piperideine-2-carboxylate + H2O | cytosol | - | none (spontaneous) | -
L PipecolateNADP 2 oxidoreductase | Delta1-Piperideine-2-carboxylate + H+ + NADPH -> L-pipecolic acid; piperidine-2-carboxylic acid + NADP+ | cytosol | 1.5.1.1, 1.5.1.21, 1.5.1.25 | HDIOOA_04122 | -
L Pipecolateoxygen 1 6 oxidoreductase | L-pipecolic acid; piperidine-2-carboxylic acid + O2 -> Hydrogen peroxide + H+ + 2,3,4,5-Tetrahydropyridine-2-carboxylate | cytosol | 1.5.3.7 | - | -
AAPSAS | H2O + H+ + 2,3,4,5-Tetrahydropyridine-2-carboxylate <-> L 2 Aminoadipate 6 semialdehyde | cytosol | 1.2.1.31, 1.4.1.18 | none (spontaneous) | -
L-aminoadipate-semialdehyde dehydrogenase (NADH) | L 2 Aminoadipate 6 semialdehyde + H2O + NAD+ -> L 2 Aminoadipate + 2 H+ + NADH | cytosol | 1.2.1.31 | HDIOOA_03832 | -
2 aminoadipate transaminase | 2 Oxoadipate + L-Glutamate <-> L 2 Aminoadipate + 2-Oxoglutarate | cytosol | 2.6.1.39 | HDIOOA_03358 or HDIOOA_04712 | -
5-aminopentanoate:2-oxoglutarate aminotransferase | 5-Aminopentanoate + 2-Oxoglutarate <-> L-Glutamate + 5-Oxopentanoate | cytosol | 2.6.1.48 | HDIOOA_04711 | -
Glutarate-semialdehyde:NAD+ oxidoreductase | H2O + NAD+ + 5-Oxopentanoate <-> Glutarate + 2 H+ + NADH | cytosol | 1.2.1.20 | HDIOOA_03227 or HDIOOA_04706 | -
Glutarate hydroxylase | 2-Oxoglutarate + Glutarate + O2 -> (S)-2-Hydroxyglutarate + CO2 + Succinate | cytosol | - | - | -
Glutaryl CoAdihydrolipoamide S succinyltransferase | S-Glutaryldihydrolipoamide + CoA <-> Dihydrolipoamide + Glutaryl-CoA mitochondria | cytosol | 2.3.1.61 | HDIOOA_00239 or HDIOOA_00240 | -
Glutaryl-CoA dehydrogenase (citosol) | FAD + H+ + Glutaryl-CoA mitochondria -> Crotonoyl-CoA + CO2 + FADH2 | cytosol | 1.3.8.6, 1.3.99.7 | HDIOOA_04446 | -

Genes: HDIOOA_04122, HDIOOA_03832, HDIOOA_03358, HDIOOA_04712, HDIOOA_04711, HDIOOA_02222, HDIOOA_04061, HDIOOA_04306, HDIOOA_00239, HDIOOA_00240, HDIOOA_04446, HDIOOA_03227, HDIOOA_04706